One subsystem of AGORA 1.03 Alistipes finegoldii DSM 17242, a genome-scale metabolic model of Alistipes finegoldii DSM 17242: 9 reactions and 6 genes.

- N2-Acetyl-L-aminoadipyl-delta-phosphate + NADPH → N2-Acetyl-L-aminoadipate semialdehyde + NADP+ + phosphate in the cytosol. Lysine biosynthesis AAA pathway 2/AcetylCoA to Lysine, encoded by g.27343.CDS.442.
- H2O + N6-Acetyl-LL-2,6-diaminoheptanedioate ⇌ LL-2,6-Diaminoheptanedioate + acetate in the cytosol. N-acetyl-L,L-diaminopimelate deacetylase (EC 3.5.1.47), encoded by g.27343.CDS.589.
- LL-2,6-Diaminoheptanedioate + 2-Oxoglutarate ⇌ L-glutamate(1-) + H2O + H+ + 2,3,4,5-Tetrahydrodipicolinate in the cytosol. L,L-diaminopimelate aminotransferase, no gene assigned.
- 2,3-Dihydrodipicolinate + H+ + NADPH ⇌ NADP+ + 2,3,4,5-Tetrahydrodipicolinate in the cytosol. Dihydrodipicolinate reductase (NADPH), reversible, no gene assigned.
- H2O + Succinyl-CoA + 2,3,4,5-Tetrahydrodipicolinate → CoA + N-Succinyl-2-L-amino-6-oxoheptanedioate in the cytosol. tetrahydrodipicolinate succinylase (EC 2.3.1.117), encoded by g.27343.CDS.525 or g.27343.CDS.525.
- LL-2,6-Diaminoheptanedioate ⇌ meso-2,6-Diaminoheptanedioate in the cytosol. diaminopimelate epimerase (EC 5.1.1.7), encoded by g.27343.CDS.984.
- meso-2,6-Diaminoheptanedioate + H+ → CO2 + L-lysinium(1+) in the cytosol. diaminopimelate decarboxylase (EC 4.1.1.20), encoded by g.27343.CDS.3064.
- L-lysinium(1+) ⇌ (3S)-3,6-Diaminohexanoate in the cytosol. Lysine 2,3-aminomutase (EC 5.4.3.2), encoded by g.27343.CDS.1758.
- L-2-Amino-6-oxopimelate → H2O + H+ + 2,3,4,5-Tetrahydrodipicolinate in the cytosol. L-2-Amino-6-oxopimelate conversion to 2,3,4,5-Tetrahydrodipicolinate (spontaneous), encoded by unknown gene.

Subsystem: Lysine metabolism